204.182 (emmamglass/ProbioticsAndWomensHealth): Glycine, serine and threonine metabolism
Organism: Campylobacter showae
16 reactions and 20 genes.
The model file names no subsystems; reactions are grouped by the subsystem or pathway that their identifiers have in BiGG, VMH, KEGG or MetaCyc, so a group may be only a fragment of its pathway.
The model names genes by KEGG entries, such as ave:Arcve_1074. These are probably homologs, not this organism's own genes.

reaction | equation | compartment | EC | gene rule | PMID
L-O-Phosphoserine phosphohydrolase | phosphoserine + H2O -> L-Serine + Phosphate | cytosol | 3.1.3.3 | ave:Arcve_1074 or crx:CRECT_2092 | -
Tryptophan Synthase | L-Serine + Indoleglycerol phosphate <-> H2O + L-Tryptophan + Glyceraldehyde3-phosphate | cytosol | 4.2.1.20 | crx:CRECT_2046 or crx:CRECT_2045 | -
Cdp-Diacylglycerol:L-Serine 3-Phosphatidyltransferase | L-Serine + CDP-diacylglycerol <-> CMP + H+ + ps_BS | cytosol | 2.7.8.8 | crx:CRECT_1663 | -
5,10-Methylenetetrahydrofolate:glycine hydroxymethyltransferase | L-Serine + Tetrahydrofolate <-> H2O + Glycine + 5-10-Methylenetetrahydrofolate | cytosol | 2.1.2.1 | crx:CRECT_0452 | -
L-Serine Ammonia-Lyase | L-Serine -> NH3 + Pyruvate | cytosol | 4.2.1.13, 4.3.1.17, 4.3.1.19 | crx:CRECT_1271 or cha:CHAB381_1373 | -
Creatine amidinohydrolase | Creatine + H2O -> Urea + Sarcosine | cytosol | 3.5.3.3 | mamo:A6B35_32655 or taw:EI545_09525 | -
Phosphoglycerate Dehydrogenase | NAD + 3-Phosphoglycerate <-> 3-Phosphonooxypyruvate + NADH + H+ | cytosol | 1.1.1.95 | crx:CRECT_0553 | -
3Php Transaminase | 2-Oxoglutarate + phosphoserine <-> L-Glutamate + 3-Phosphonooxypyruvate | cytosol | 2.6.1.52 | crx:CRECT_2067 | -
Aspartate Kinase | ATP + L-Aspartate <-> 4-Phospho-L-aspartate + ADP | cytosol | 2.7.2.4 | crx:CRECT_0921 | -
Aspartate-Semialdehyde Dehydrogenase | NADPH + H+ + 4-Phospho-L-aspartate <-> NADP + Phosphate + L-Aspartate4-semialdehyde | cytosol | 1.2.1.11 | crx:CRECT_1937 or kci:CKCE_0405 | -
Homoserine Dehydrogenase | L-Homoserine + NAD <-> L-Aspartate4-semialdehyde + NADH + H+ | cytosol | 1.1.1.3 | crx:CRECT_2135 | -
Homoserine Dehydrogenase | NADP + L-Homoserine <-> NADPH + H+ + L-Aspartate4-semialdehyde | cytosol | 1.1.1.3 | crx:CRECT_2135 | -
D-Glycerate Dehydrogenase | NAD + Glycerate <-> Hydroxypyruvate + NADH + H+ | cytosol | 1.1.1.26, 1.1.1.29, 1.1.1.81 | crx:CRECT_2259 | -
ATP:L-homoserine O-phosphotransferase | ATP + L-Homoserine -> ADP + H+ + O-Phospho-L-homoserine | cytosol | 2.7.1.39 | crx:CRECT_1969 | -
O-Phospho-L-homoserine phospho-lyase (adding water) | O-Phospho-L-homoserine + H2O -> Phosphate + L-Threonine | cytosol | 4.2.3.1, 4.2.99.2 | crx:CRECT_1399 or cft:CFF04554_1068 | -
L-serine dehydratase | L-Threonine -> NH3 + 2-Oxobutyrate | cytosol | 4.3.1.19 | crx:CRECT_1271 or cha:CHAB381_1373 | -